ModelinRefCondition_mercppyr_c (bgoli/cbmpy-dev): Anaplerotic Reactions
Organism: an organism or community that the file does not name
3 reactions.
The model file names no subsystems; reactions are grouped by the subsystem or pathway that their identifiers have in BiGG, VMH, KEGG or MetaCyc, so a group may be only a fragment of its pathway.

- CO2 + H2O + Phosphoenolpyruvate → H+ + Phosphate + Oxaloacetate in the cytosol. phosphoenolpyruvate carboxylase (EC 4.1.1.31), no gene assigned.
- H2O + Diphosphate → H+ + 2 Phosphate in the cytosol. inorganic diphosphatase (EC 3.6.1.1), no gene assigned.
- NADP+ + L-Malate → CO2 + NADPH + Pyruvate in the cytosol. malic enzyme (NAD) (EC 1.1.1.38, 1.1.1.39), no gene assigned.